Autophagy - yeast in Yarrowia lipolytica
Subsystem of v4.1.2 (Halion1/dFBA-Y.lipo), a genome-scale metabolic model of Yarrowia lipolytica. It holds 15 reactions and 6 genes.

1. 4PP-IP5 pyrophosphorylation to 4,5-PP2-IP4, EC 2.7.4.21
   4-diphospho-1D-myo-inositol pentakisphosphate + ATP + 2 H+ → 4,5-bis(diphospho)-1D-myo-inositol tetrakisphosphate + ADP + H2O  (cytoplasm)
   Genes: YALI0F14025g
   Evidence: PMID 17412958
   Note: Reaction included due to orthology with S. cerevisiae gene, added by getModelFromHomology

2. 5-diphosphoinositol-1,2,3,4,6-pentakisphosphate synthase, EC 2.7.4.21
   ATP + H+ + myo-inositol hexakisphosphate → 5-diphospho-1D-myo-inositol pentakisphosphate + ADP  (cytoplasm)
   Genes: YALI0F14025g
   Evidence: PMID 11956213
   Note: Reaction included due to orthology with S. cerevisiae gene, added by getModelFromHomology

3. 6PP-IP5 pyrophosphorylation to 5,6-PP2-IP4, EC 2.7.4.21
   6-diphospho-1D-myo-inositol pentakisphosphate + ATP + 2 H+ → 5,6-bis(diphospho)-1D-myo-inositol tetrakisphosphate + ADP + H2O  (cytoplasm)
   Genes: YALI0F14025g
   Evidence: PMID 17412958
   Note: Reaction included due to orthology with S. cerevisiae gene, added by getModelFromHomology

4. diphosphoinositol-1,3,4,6-tetrakisphosphate synthase, EC 2.7.4.21
   ATP + 5 H+ + myo-inositol 1,3,4,5,6-pentakisphosphate + 2 phosphate → 5,6-bis(diphospho)-1D-myo-inositol tetrakisphosphate + ADP + 2 H2O  (cytoplasm)
   Genes: YALI0F14025g
   Evidence: PMID 11956213
   Note: Reaction included due to orthology with S. cerevisiae gene, added by getModelFromHomology

5. inositol-1,4,5-triphosphate 6-kinase, nucleus, EC 2.7.1.151
   1D-myo-inositol 1,4,5-trisphosphate + ATP + H+ → 1D-myo-inositol 1,4,5,6-tetrakisphosphate + ADP  (nucleus)
   Genes: YALI0B11286g
   Evidence: PMID 11956213
   Note: Reaction included due to orthology with S. cerevisiae gene, added by getModelFromHomology

6. inositol-1,4,5,6- tetrakisphosphate 3-kinase, nucleus, EC 2.7.1.151
   1D-myo-inositol 1,4,5,6-tetrakisphosphate + ATP + H+ → ADP + myo-inositol 1,3,4,5,6-pentakisphosphate  (nucleus)
   Genes: YALI0B11286g
   Evidence: PMID 11956213
   Note: Reaction included due to orthology with S. cerevisiae gene, added by getModelFromHomology

7. inositol-1,4,5-trisphosphate 3-kinase, nucleus, EC 2.7.1.151
   1D-myo-inositol 1,4,5-trisphosphate + ATP + H+ → 1D-myo-inositol 1,3,4,5-tetrakisphosphate + ADP  (nucleus)
   Genes: YALI0B11286g
   Evidence: PMID 11956213
   Note: Reaction included due to orthology with S. cerevisiae gene, added by getModelFromHomology

8. inositol-1,3,4,5-triphosphate 6-kinase, nucleus, EC 2.7.1.151
   1D-myo-inositol 1,3,4,5-tetrakisphosphate + ATP + H+ → ADP + myo-inositol 1,3,4,5,6-pentakisphosphate  (nucleus)
   Genes: YALI0B11286g
   Evidence: PMID 11956213
   Note: Reaction included due to orthology with S. cerevisiae gene, added by getModelFromHomology

9. serine palmitotransferase, EC 2.3.1.50
   L-serine + palmitoyl-CoA → 3-ketosphinganine + CO2 + CoA  (endoplasmic reticulum)
   Genes: YALI0F15345g and YALI0C03179g
   Evidence: PMID 10713067, 18296751, 2066332, 8058731
   Note: Reaction included due to orthology and bidirectional BLAST with S. cerevisiae gene, added by getModelFromHomology, manual curated grRules

10. L-aspartate transport
   H+ [vacuole] + L-asparagine [vacuole] → H+ [cytoplasm] + L-asparagine [cytoplasm]
   Genes: YALI0E10637g
   Evidence: PMID 11274162
   Note: Reaction included due to orthology and bidirectional BLAST with S. cerevisiae gene, added by getModelFromHomology

11. L-glutamine transport
   H+ [vacuole] + L-glutamine [vacuole] → H+ [cytoplasm] + L-glutamine [cytoplasm]
   Genes: YALI0E10637g
   Evidence: PMID 11274162
   Note: Reaction included due to orthology and bidirectional BLAST with S. cerevisiae gene, added by getModelFromHomology

12. L-isoleucine transport
   H+ [vacuole] + L-isoleucine [vacuole] → H+ [cytoplasm] + L-isoleucine [cytoplasm]
   Genes: YALI0E10637g
   Evidence: PMID 11274162
   Note: Reaction included due to orthology and bidirectional BLAST with S. cerevisiae gene, added by getModelFromHomology

13. L-leucine transport, vacuoluar
   H+ [vacuole] + L-leucine [vacuole] → H+ [cytoplasm] + L-leucine [cytoplasm]
   Genes: YALI0E10637g
   Evidence: PMID 11274162
   Note: Reaction included due to orthology and bidirectional BLAST with S. cerevisiae gene, added by getModelFromHomology

14. L-tyrosine transport
   H+ [vacuole] + L-tyrosine [vacuole] → H+ [cytoplasm] + L-tyrosine [cytoplasm]
   Genes: YALI0E10637g
   Evidence: PMID 11274162
   Note: Reaction included due to orthology and bidirectional BLAST with S. cerevisiae gene, added by getModelFromHomology

15. PI 3-P phosphatase, EC 3.1.3.-, 3.1.3.36, 3.1.3.64
   H2O + 1-phosphatidyl-1D-myo-inositol 3-phosphate → phosphate + 1-phosphatidyl-1D-myo-inositol  (cytoplasm)
   Genes: YALI0D06413g
   Evidence: PMID 22345606
   Note: Reaction included due to bidirectional BLAST with S. cerevisiae gene, collapsed lipid metabolism

Genes: YALI0F14025g, YALI0B11286g, YALI0F15345g, YALI0C03179g, YALI0E10637g, YALI0D06413g